One subsystem of 1262869.0 (lanl/friendlyNets), a genome-scale metabolic model of Dialister sp. CAG:357: 10 reactions and 10 genes.
The model file names no subsystems; reactions are grouped by the subsystem or pathway that their identifiers have in BiGG, VMH, KEGG or MetaCyc, so a group may be only a fragment of its pathway.

1. Nicotinamide ribonucleotide phosphohydrolase, EC 3.1.3.5
   Nicotinamide ribonucleotide + H2O → N-Ribosylnicotinamide + Phosphate  (cytosol)
   Genes: CDD79094.1

2. Nicotinamide-D-ribonucleotide amidohydrolase, EC 3.5.1.42
   H2O + Nicotinamide ribonucleotide ⇌ NH3 + Nicotinate ribonucleotide  (cytosol)
   Genes: CDD80972.1

3. Nicotinate D-ribonucleotide phosphohydrolase, EC 3.1.3.5
   Nicotinate ribonucleotide + H2O → Nicotinate D-ribonucleoside + Phosphate  (cytosol)
   Genes: CDD79094.1 or CDD80923.1 or CDD80922.1 or CDD80142.1

4. ATP:nicotinamide-nucleotide adenylyltransferase, EC 2.7.7.1, 2.7.7.18
   ATP + Nicotinate ribonucleotide ⇌ Deamido-NAD + PPi  (cytosol)
   Genes: CDD79570.1

5. deamido-NAD+:ammonia ligase (AMP-forming), EC 6.3.1.5, 6.3.5.1
   ATP + NH3 + Deamido-NAD → NAD + PPi + AMP + 2 H+  (cytosol)
   Genes: CDD78623.1

6. Nicotinate D-ribonucleotide:diphosphate phosphoribosyltransferase, EC 2.4.2.11
   PPi + Nicotinate ribonucleotide ⇌ PRPP + Niacin  (cytosol)
   Genes: CDD79945.1

7. nicotinic acid mononucleotide pyrophosphorylase, EC 2.4.2.11, 6.3.4.21
   H2O + ATP + PRPP + Niacin → ADP + Phosphate + PPi + H+ + Nicotinate ribonucleotide  (cytosol)
   Genes: CDD79945.1

8. Nicotinamide amidohydrolase, EC 3.5.1.19, 3.5.1.4
   Nicotinamide + H2O → Niacin + NH3  (cytosol)
   Genes: CDD78728.1

9. ATP:nicotinamide-nucleotide adenylyltransferase, EC 2.7.7.1, 2.7.7.18
   ATP + Nicotinamide ribonucleotide → NAD + PPi  (cytosol)
   Genes: CDD79570.1

10. ATP:NAD+ 2'-phosphotransferase, EC 2.7.1.23
   ATP + NAD → NADP + ADP + H+  (cytosol)
   Genes: CDD81356.1

Subsystem: Nicotinate and nicotinamide metabolism